One subsystem of tpj13081 (desmondlun/MOST), a genome-scale metabolic model of an organism or community that the file does not name: 13 reactions.

reaction | equation | compartment | EC | gene rule | PMID
THFS1 | folate + 2 NADH + 2 H+ -> THF (tetrahydrofolate) + 2 NAD+ | compartment p | - | - | -
THFS2 | folate + 2 NADPH + 2 H+ -> THF (tetrahydrofolate) + 2 NADP+ | compartment p | - | - | -
Dihydrofolate | folate + 2 NADH + 2 H+ <-> 7,8-dihydrofolate + 2 NAD+ | compartment p | - | - | - Closed in the default model.
DHDF2 | folate + 2 NADPH + 2 H+ <-> 7,8-dihydrofolate + 2 NADP+ | compartment p | - | - | - Closed in the default model.
MTD_M | 5,10-Methylene-THF + NAD+ -> 5,10-Methenyl THF + NADH | mitochondrion | - | - | -
MTD1 | 5,10-Methylene-THF + NAD+ -> 5,10-Methenyl THF + NADH | cytosol | - | - | -
510MTHF | Folinic acid + ATP + H+ <-> ADP + Phosphate + 5,10-Methenyl THF | cytosol | - | - | -
DMSTHF | dimethylsulfide + 5-methyltetrahydrofolate -> trimethyl sulfonium + THF (tetrahydrofolate) | cytosol | - | - | -
GTPH | GTP + H2O -> Formamidopyrimidine nucleoside triphosphate | cytosol | - | - | -
DNTS | Formamidopyrimidine nucleoside triphosphate + H2O -> Formate + 2,5-Diaminopyrimidine nucleoside triphosphate | cytosol | - | - | -
DNTM | 2,5-Diaminopyrimidine nucleoside triphosphate -> 2,5-Diamino-6-(5'-triphosphoryl-3',4'-trihydroxy-2'-oxopentyl)-amino-4-oxopyrimidine | cytosol | - | - | -
DAOS | 2,5-Diamino-6-(5'-triphosphoryl-3',4'-trihydroxy-2'-oxopentyl)-amino-4-oxopyrimidine -> 7,8-dihydroneopterin triphosphate + H2O | cytosol | - | - | -
PHOA | 7,8-dihydroneopterin triphosphate [cytosol] + 3 H2O [cytosol] -> 3 Pyrophosphate [cytosol] + 7,8-dihydroneopterin [compartment p] | several | - | - | -

Subsystem: Folate